AGORA2 Enterococcus faecalis TR161: Drug metabolism
Organism: Enterococcus faecalis TR161
6 reactions and 7 genes.

1. Alkaline Phosphatase (Fostamatinib) (ALKP_R788)
   O2 + R788 (Fostamatinib) → CO2 + H+ + phosphate + R406  (cytosol)
   Genes: 1169314.3.2785.peg

2. Chloramphenicol Microbiota nitroreduction (CAP_NR)
   Chloramphenicol + H+ + NADPH ⇌ H2O + NADP+ + Nitrosochloramphenicol  (cytosol)
   Genes: 1169314.3.424.peg

3. Clonazepam Microbiota nitroreduction (CZP_NR)
   Clonazepam + 3 H+ + 3 NADPH ⇌ 7-Aminoclonazepam + 2 H2O + 3 NADP+  (cytosol)
   Genes: 1169314.3.424.peg

4. Cytidine Deaminase (Gemcitabine) (DFDCYTDD)
   Gemcitabine + H2O + H+ → 2,2-Difluorodeoxyuridine + Ammonium  (cytosol)
   Genes: 1169314.3.208.peg

5. Cytosine Deaminase (5-Fluorocytosine) (FCSND)
   5-Fluorocytosine + H2O + H+ → 5-Fluorouracil + Ammonium  (cytosol)
   Genes: 1169314.3.1048.peg or 1169314.3.1049.peg or 1169314.3.400.peg or 1169314.3.412.peg

6. Nitrazepam Microbiota nitroreduction (NZP_NR)
   3 H+ + 3 NADPH + Nitrazepam, Benzalin, Neozepam ⇌ 7-Amino Nitrozepam + 2 H2O + 3 NADP+  (cytosol)
   Genes: 1169314.3.424.peg